Transport reactions in Homo sapiens (part 16 of 20)
Subsystem of blankName (saracardoso/Metabolic_Models), a genome-scale metabolic model of Homo sapiens. It holds 4034 reactions and 586 genes.

- H+ [extracellular] + Valyl-Prolyl-Tryptophan [extracellular] → H+ [cytosol] + Valyl-Prolyl-Tryptophan [cytosol]. Transport of ValProTrp, Extracellular, encoded by SLC15A1 or SLC15A2. Closed in the default model.
- H+ [extracellular] + Valyl-Seryl-Arginine [extracellular] → H+ [cytosol] + Valyl-Seryl-Arginine [cytosol]. Transport of ValSerArg, Extracellular, encoded by SLC15A1 or SLC15A2. Closed in the default model.
- H+ [extracellular] + Valyl-Tryptophanyl-Phenylalanine [extracellular] → H+ [cytosol] + Valyl-Tryptophanyl-Phenylalanine [cytosol]. Transport of ValTrpPhe, Extracellular, encoded by SLC15A1 or SLC15A2. Closed in the default model.
- H+ [extracellular] + Valyl-Tryptophanyl-Valine [extracellular] → H+ [cytosol] + Valyl-Tryptophanyl-Valine [cytosol]. Transport of ValTrpVal, Extracellular, encoded by SLC15A1 or SLC15A2. Closed in the default model.
- H+ [extracellular] + Valyl-Valine [extracellular] → H+ [cytosol] + Valyl-Valine [cytosol]. Transport of ValVal, Extracellular, encoded by SLC15A1 or SLC15A2. Closed in the default model.
- H+ [extracellular] + Tryptophanyl-Glycyl-Aspartate [extracellular] → H+ [cytosol] + Tryptophanyl-Glycyl-Aspartate [cytosol]. Transport of TrpGlyAsp, Extracellular, encoded by SLC15A1 or SLC15A2. Closed in the default model.
- 1-Gamma-Linolenoyl-Cholesterol, Cholesterol-Ester (18:3, Delta 6, 9, 12) [extracellular] → 1-Gamma-Linolenoyl-Cholesterol, Cholesterol-Ester (18:3, Delta 6, 9, 12) [cytosol]. Transport of 1-Gamma-Linolenoyl-Cholesterol, Cholesterol-Ester (18:3, Delta 6, 9, 12), no gene assigned. Closed in the default model.
- 1-Gamma-Linolenoyl-Cholesterol, Cholesterol-Ester (18:3, Delta 6, 9, 12) [cytosol] → 1-Gamma-Linolenoyl-Cholesterol, Cholesterol-Ester (18:3, Delta 6, 9, 12) [lysosome]. Intracellular Transport of 1-Gamma-Linolenoyl-Cholesterol, Cholesterol-Ester (18:3, Delta 6, 9, 12), no gene assigned. Closed in the default model.
- 1-Linoleoyl-Cholesterol, Cholesterol-Ester (18:2, Delta 9, 12) [extracellular] → 1-Linoleoyl-Cholesterol, Cholesterol-Ester (18:2, Delta 9, 12) [cytosol]. Transport of 1-Gamma-Linolenoyl-Cholesterol, Cholesterol-Ester (18:2, Delta 9, 12), no gene assigned. Closed in the default model.
- 1-Linoleoyl-Cholesterol, Cholesterol-Ester (18:2, Delta 9, 12) [cytosol] → 1-Linoleoyl-Cholesterol, Cholesterol-Ester (18:2, Delta 9, 12) [lysosome]. Intracellular Transport of 1-Linoleoyl-Cholesterol, Cholesterol-Ester (18:2, Delta 9, 12), no gene assigned. Closed in the default model.
- 1-Vaccenoyl-Cholesterol, Cholesterol-Ester (18:1, Delta 11) [extracellular] → 1-Vaccenoyl-Cholesterol, Cholesterol-Ester (18:1, Delta 11) [cytosol]. Transport of 1-Vaccenoyl-Cholesterol, Cholesterol-Ester (18:1, Delta 11), no gene assigned. Closed in the default model.
- 1-Vaccenoyl-Cholesterol, Cholesterol-Ester (18:1, Delta 11) [cytosol] → 1-Vaccenoyl-Cholesterol, Cholesterol-Ester (18:1, Delta 11) [lysosome]. Intracellular Transport of 1-Vaccenoyl-Cholesterol, Cholesterol-Ester (18:1, Delta 11), no gene assigned. Closed in the default model.
- 1-Timnodnoyl-Cholesterol, Cholesterol-Ester (20:5, Delta 5,8,11,14,17) [extracellular] → 1-Timnodnoyl-Cholesterol, Cholesterol-Ester (20:5, Delta 5,8,11,14,17) [cytosol]. Transport of 1-Timnodnoyl-Cholesterol, Cholesterol-Ester (20:5, Delta 5, 8, 11, 14, 17), no gene assigned. Closed in the default model.
- 1-Timnodnoyl-Cholesterol, Cholesterol-Ester (20:5, Delta 5,8,11,14,17) [cytosol] → 1-Timnodnoyl-Cholesterol, Cholesterol-Ester (20:5, Delta 5,8,11,14,17) [lysosome]. Intracellular Transport of 1-Timnodnoyl-Cholesterol, Cholesterol-Ester (20:5, Delta 5, 8, 11, 14, 17), no gene assigned. Closed in the default model.
- Cholesteryl Arachidonate, Cholesterol-Ester (20:4, Delta 5,8,11,14) [extracellular] → Cholesteryl Arachidonate, Cholesterol-Ester (20:4, Delta 5,8,11,14) [cytosol]. Transport of Cholesteryl Arachidonate, Cholesterol-Ester (20:4, Delta 5, 8, 11, 14), no gene assigned. Closed in the default model.
- Cholesteryl Arachidonate, Cholesterol-Ester (20:4, Delta 5,8,11,14) [cytosol] → Cholesteryl Arachidonate, Cholesterol-Ester (20:4, Delta 5,8,11,14) [lysosome]. Intracellular Transport of Cholesteryl Arachidonate, Cholesterol-Ester (20:4, Delta 5, 8, 11, 14), no gene assigned. Closed in the default model.
- Cholesteryl Docosahexanoate, Cholesterol-Ester (22:6, Delta 4,7,10,13,16,19) [extracellular] → Cholesteryl Docosahexanoate, Cholesterol-Ester (22:6, Delta 4,7,10,13,16,19) [cytosol]. Transport of Cholesteryl Docosahexanoate, Cholesterol-Ester (22:6, Delta 4, 7, 10, 13, 16, 19), no gene assigned. Closed in the default model.
- Cholesteryl Docosahexanoate, Cholesterol-Ester (22:6, Delta 4,7,10,13,16,19) [cytosol] → Cholesteryl Docosahexanoate, Cholesterol-Ester (22:6, Delta 4,7,10,13,16,19) [lysosome]. Intracellular Transport of Cholesteryl Docosahexanoate, Cholesterol-Ester (22:6, Delta 4, 7, 10, 13, 16, 19), no gene assigned. Closed in the default model.
- 3-Hydroxy Butyryl Carnitine [extracellular] ⇌ 3-Hydroxy Butyryl Carnitine [cytosol]. Transport of 3-Hydroxy Butyryl Carnitine, no gene assigned.
- 3-Hydroxydodecanoylcarnitine [extracellular] ⇌ 3-Hydroxydodecanoylcarnitine [cytosol]. Transport of 3-Hydroxydodecanoylcarnitine, no gene assigned.
- 3-Hydroxydecanoylcarnitine [extracellular] ⇌ 3-Hydroxydecanoylcarnitine [cytosol]. Transport of 3-Hydroxydecanoylcarnitine, no gene assigned.
- 3-Hydroxyhexadecenoylcarnitine [extracellular] ⇌ 3-Hydroxyhexadecenoylcarnitine [cytosol]. Transport of 3-Hydroxyhexadecenoylcarnitine, no gene assigned.
- 3-Hydroxyhexadecanoylcarnitine [extracellular] ⇌ 3-Hydroxyhexadecanoylcarnitine [cytosol]. Transport of 3-Hydroxyhexadecanoylcarnitine, no gene assigned.
- 3-Hydroxy-Isovaleryl Carnitine [extracellular] ⇌ 3-Hydroxy-Isovaleryl Carnitine [cytosol]. Transport of 3-Hydroxy-Isovaleryl Carnitine, no gene assigned.
- 3-Hydroxyoctadecadienoylcarnitine [extracellular] ⇌ 3-Hydroxyoctadecadienoylcarnitine [cytosol]. Transport of 3-Hydroxyoctadecadienoylcarnitine, no gene assigned.
- 3-Hydroxyoctadecanoyl Carnitine [extracellular] ⇌ 3-Hydroxyoctadecanoyl Carnitine [cytosol]. Transport of 3-Hydroxyoctadecanoyl Carnitine, no gene assigned.
- 3-Hydroxy-Octadecenoyl Carnitine [extracellular] → 3-Hydroxy-Octadecenoyl Carnitine [cytosol]. Transport of 3-Hydroxy-Octadecenoyl Carnitine, no gene assigned. Closed in the default model.
- 3-Hydroxy-Tetradecanoyl Carnitine [extracellular] ⇌ 3-Hydroxy-Tetradecanoyl Carnitine [cytosol]. Transport of 3-Hydroxy-Tetradecanoyl Carnitine, no gene assigned.
- 3-Hydroxy Tetradecenoyl-7-Carnitine [extracellular] ⇌ 3-Hydroxy Tetradecenoyl-7-Carnitine [cytosol]. Transport of 3-Hydroxy Tetradecenoyl-7-Carnitine, no gene assigned.
- 3-Hydroxy Trans7,10-Hexadecadienoyl Carnitine [extracellular] ⇌ 3-Hydroxy Trans7,10-Hexadecadienoyl Carnitine [cytosol]. Transport of 3-Hydroxy Trans7, 10-Hexadecadienoyl Carnitine, no gene assigned.
- 3-Hydroxy Trans5,8Tetradecadienoyl Carnitine [extracellular] ⇌ 3-Hydroxy Trans5,8Tetradecadienoyl Carnitine [cytosol]. Transport of 3-Hydroxy Trans5, 8Tetradecadienoyl Carnitine, no gene assigned.
- Decenoyl Carnitine [extracellular] → Decenoyl Carnitine [cytosol]. Transport of Decenoyl Carnitine, no gene assigned. Closed in the default model.
- Decanoyl Carnitine [extracellular] ⇌ Decanoyl Carnitine [cytosol]. Transport of Decanoyl Carnitine, no gene assigned.
- Sebacoyl Carnitine [extracellular] ⇌ Sebacoyl Carnitine [cytosol]. Transport of Sebacoyl Carnitine, no gene assigned.
- Dodecanedioyl Carnitine [extracellular] ⇌ Dodecanedioyl Carnitine [cytosol]. Transport of Dodecanedioyl Carnitine, no gene assigned.
- Hexadecanedioic Acid Mono-L-Carnitine Ester [extracellular] ⇌ Hexadecanedioic Acid Mono-L-Carnitine Ester [cytosol]. Transport of Hexadecanedioic Acid Mono-L-Carnitine Ester, no gene assigned.
- Malonyl Carnitine [extracellular] → Malonyl Carnitine [cytosol]. Transport of Malonyl Carnitine, no gene assigned. Closed in the default model.
- Succinyl Carnitine [extracellular] → Succinyl Carnitine [cytosol]. Transport of Succinyl Carnitine, no gene assigned. Closed in the default model.
- Tiglyl Carnitine [extracellular] ⇌ Tiglyl Carnitine [cytosol]. Transport of Tiglyl Carnitine, no gene assigned.
- Glutaryl Carnitine [extracellular] ⇌ Glutaryl Carnitine [cytosol]. Transport of Glutaryl Carnitine, no gene assigned.
- Adipoyl Carnitine [extracellular] ⇌ Adipoyl Carnitine [cytosol]. Transport of Adipoyl Carnitine, no gene assigned.
- Octenoyl Carnitine [extracellular] → Octenoyl Carnitine [cytosol]. Transport of Octenoyl Carnitine, no gene assigned. Closed in the default model.
- L-octanoylcarnitine [extracellular] ⇌ L-octanoylcarnitine [cytosol]. Transport of Octanoyl Carnitine, no gene assigned.
- Suberyl Carnitine [extracellular] ⇌ Suberyl Carnitine [cytosol]. Transport of Suberyl Carnitine, no gene assigned.
- Lauroyl Carnitine [extracellular] → Lauroyl Carnitine [cytosol]. Transport of Lauroyl Carnitine, no gene assigned. Closed in the default model.
- Dodecenoyl Carnitine [extracellular] → Dodecenoyl Carnitine [cytosol]. Transport of Dodecenoyl Carnitine, no gene assigned. Closed in the default model.
- Decadienoyl Carnitine [extracellular] → Decadienoyl Carnitine [cytosol]. Transport of Decadienoyl Carnitine, no gene assigned. Closed in the default model.
- Isovaleryl Carnitine [extracellular] ⇌ Isovaleryl Carnitine [cytosol]. Transport of Isovaleryl Carnitine, no gene assigned.
- Tetradecadienoyl Carnitine [extracellular] → Tetradecadienoyl Carnitine [cytosol]. Transport of Tetradecadienoyl Carnitine, no gene assigned. Closed in the default model.
- Tetradecenoyl Carnitine [extracellular] → Tetradecenoyl Carnitine [cytosol]. Transport of Tetradecenoyl Carnitine, no gene assigned. Closed in the default model.
- hippurate [mitochondria] ⇌ hippurate [cytosol]. Intracellular Transport for Benzoyl-Glycine, no gene assigned.
- hippurate [cytosol] ⇌ hippurate [extracellular]. Transport of Hippurate (Benzoylglycine), Extracellular, no gene assigned.
- phenylacetylglycine [mitochondria] → phenylacetylglycine [cytosol]. Transport of Phenylacetylglycine, Mitochondrial, no gene assigned. Closed in the default model.
- phenylacetylglycine [cytosol] → phenylacetylglycine [extracellular]. Transport of phenylacetylglycine, no gene assigned. PMID 19072164. Closed in the default model.
- Hexanoate (N-C6:0) [mitochondria] → Hexanoate (N-C6:0) [cytosol]. Transport of Hexanoate (N-C6:0), Mitochondrial, no gene assigned. Closed in the default model.
- Hexanoate (N-C6:0) [cytosol] → Hexanoate (N-C6:0) [extracellular]. Transport of Hexanoate (N-C6:0), Extracellular, no gene assigned. Closed in the default model.
- Hexanoate (N-C6:0) [peroxisome] → Hexanoate (N-C6:0) [cytosol]. Transport of Hexanoate (N-C6:0), Peroxisome, no gene assigned. Closed in the default model.
- phenylacetaldehyde [cytosol] → phenylacetaldehyde [mitochondria]. Intracellular Transport of Pacald, no gene assigned. Closed in the default model.
- L-Homocystine [cytosol] ⇌ L-Homocystine [extracellular]. Transport of Homocystine, no gene assigned.
- 3 3-methoxytyramine [cytosol] + 2 ATP [cytosol] + 2 H2O [cytosol] → 2 ADP [cytosol] + 2 H+ [cytosol] + 2 Pi [cytosol] + 3 3-methoxytyramine [extracellular]. 3-Methoxytyramine Secretion via Secretory Vesicle (ATP Driven), no gene assigned. PMID 21749716.
- homocysteine [extracellular] ⇌ homocysteine [cytosol]. Homocysteine Transport, Extracellular, no gene assigned. PMID 21749716.
- H+ [extracellular] → H+ [cytosol]. Proton Diffusion, no gene assigned. PMID 21749716. Closed in the default model.
- thiamin-P [extracellular] → thiamin-P [cytosol]. Thiamine Monophosphate Transport (Passive - Red Blood Cell), no gene assigned. PMID 21749716. Closed in the default model.
- core 4 [Golgi apparatus] → core 4 [extracellular]. Core4 (Mucin O-Glycan) Export, no gene assigned. PMID 25901891. Closed in the default model.
- core 5 [Golgi apparatus] → core 5 [extracellular]. Core5 (Mucin O-Glycan) Export, no gene assigned. PMID 25901891. Closed in the default model.
- core 7 [Golgi apparatus] → core 7 [extracellular]. Core7 (Mucin O-Glycan) Export, no gene assigned. PMID 25901891. Closed in the default model.
- core 8 [Golgi apparatus] → core 8 [extracellular]. Core8 (Mucin O-Glycan) Export, no gene assigned. PMID 25901891. Closed in the default model.
- disialyl-T antigen [Golgi apparatus] → disialyl-T antigen [extracellular]. Dst_Antigen (Mucin O-Glycan) Export, no gene assigned. PMID 25901891.
- de-Fuc form of PA6 (wo peptide linkage) [extracellular] → de-Fuc form of PA6 (wo peptide linkage) [cytosol]. De-Fuc Form of Pa6 (W/O Peptide Linkage) Transport, Lysosome to Extracellular, no gene assigned. PMID 25901891. Closed in the default model.
- sialyl-Tn antigen [Golgi apparatus] → sialyl-Tn antigen [extracellular]. Stn_Antigen (Mucin O-Glycan) Export, no gene assigned. PMID 25901891.
- F1alpha [extracellular] ⇌ F1alpha [lysosome]. Transport of F1Alpha, Lysosomal (EC 6.2.1.2), no gene assigned.
- F1alpha [extracellular] ⇌ F1alpha [Golgi apparatus]. Transport of F1Alpha, Golgi Apparatus, no gene assigned.
- F1alpha [Golgi apparatus] → F1alpha [lysosome]. MAR08259, no gene assigned. Closed in the default model.
- glcnac-alpha-1,4-core 1 [Golgi apparatus] → glcnac-alpha-1,4-core 1 [cytosol]. Transport of gncore  1, Golgi Apparatus, no gene assigned. Closed in the default model.
- glcnac-alpha-1,4-core 1 [cytosol] → glcnac-alpha-1,4-core 1 [extracellular]. Extracellular Transport of gncore  1, no gene assigned. Closed in the default model.
- 4-hydroxyphenyllactate [cytosol] + H+ [cytosol] → H+ [mitochondria] + 4-hydroxyphenyllactate [mitochondria]. Transport of 3-(4-Hydroxyphenyl)Lactate, Mitochondrial, no gene assigned. Closed in the default model.
- 3-hydroxyisobutyrate [mitochondria] → 3-hydroxyisobutyrate [cytosol]. Transport of 3-Hydroxy-Isobutyrate, Mitochondrial, no gene assigned.
- 3-hydroxyisobutyrate [cytosol] ⇌ 3-hydroxyisobutyrate [extracellular]. Transport of 3-Hydroxy-2-Methylpropanoate, Diffusion (EC 3.1.1.4), no gene assigned.
- hydracrylate [cytosol] ⇌ hydracrylate [mitochondria]. Transport of 3-Hydroxypropionate, Mitochondrial, no gene assigned.
- N-acetyl-L-glutamate [cytosol] → N-acetyl-L-glutamate [mitochondria]. Transport of N-Acetyl-L-Glutamate, Mitochondrial (EC 6.2.1.2), no gene assigned. Closed in the default model.
- homoserine [mitochondria] → homoserine [cytosol]. Transport of L-Homoserine, Mitochondrial, no gene assigned. Closed in the default model.
- PGP-CL pool [mitochondria] → PGP-CL pool [cytosol]. Transport of Phosphatidyl Glycerol Phosphate, Mitochondrial (EC 6.2.1.2), no gene assigned. Closed in the default model.
- O-methylhippurate [cytosol] → O-methylhippurate [extracellular]. Transport of O-Methylhippurate, Extracellular, no gene assigned. PMID 4436409. Closed in the default model.
- prostaglandin E2 [mitochondria] → prostaglandin E2 [cytosol]. Transport of Prostaglandin E2, Mitochondrial, no gene assigned. Closed in the default model.
- lathosterol [cytosol] ⇌ lathosterol [endoplasmic reticulum]. Transport of 5Alpha-Cholest-7-En-3Beta-Ol, Endoplasmatic Reticulum, no gene assigned.
- PG-CL pool [mitochondria] ⇌ PG-CL pool [cytosol]. Transport of Phosphatidylglycerol, Endoplasmatic Reticulum, no gene assigned.
- PG-CL pool [extracellular] ⇌ PG-CL pool [cytosol]. Phosphatidylglycerol Transport (EC 3.1.3.18), no gene assigned. PMID 2164460, 6290284.
- ATP [cytosol] + H2O [cytosol] + PG-CL pool [cytosol] → ADP [cytosol] + H+ [cytosol] + Pi [cytosol] + PG-CL pool [extracellular]. Phosphatidylglycerol Transport by ABCa3, encoded by ABCA3. Closed in the default model.
- glycogenin G4G4 [cytosol] → glycogenin G4G4 [extracellular]. Transport of Phosphorylase-Limit Dextrin, no gene assigned. Closed in the default model.
- 3alpha,7alpha-dihydroxy-5beta-cholestanate [cytosol] + ATP [cytosol] + H2O [cytosol] → ADP [cytosol] + H+ [cytosol] + Pi [cytosol] + 3alpha,7alpha-dihydroxy-5beta-cholestanate [extracellular]. Transport of 3Alpha, 7Alpha-Dihydroxy-5Beta-Cholestanate, Active Transport, encoded by ABCB11 or ABCC3 or ABCC11. PMID 19498215. Closed in the default model.
- 3alpha,7alpha-dihydroxy-5beta-cholestanate [cytosol] + Na+ [cytosol] ⇌ Na+ [extracellular] + 3alpha,7alpha-dihydroxy-5beta-cholestanate [extracellular]. Transport of 3Alpha, 7Alpha-Dihydroxy-5Beta-Cholestanate, Sodium Symport, encoded by SLC10A1. PMID 19498215.
- 3alpha,7alpha,12alpha-trihydroxy-5beta-cholestanate [cytosol] + ATP [cytosol] + H2O [cytosol] → ADP [cytosol] + H+ [cytosol] + Pi [cytosol] + 3alpha,7alpha,12alpha-trihydroxy-5beta-cholestanate [extracellular]. Transport of 3Alpha, 7Alpha, 12Alpha-Trihydroxy-5Beta-Cholestanoate, Active Transport, encoded by ABCB11 or ABCC3 or ABCC11. PMID 19498215. Closed in the default model.
- 3alpha,7alpha,12alpha-trihydroxy-5beta-cholestanate [cytosol] + Na+ [cytosol] ⇌ Na+ [extracellular] + 3alpha,7alpha,12alpha-trihydroxy-5beta-cholestanate [extracellular]. Transport of 3Alpha, 7Alpha, 12Alpha-Trihydroxy-5Beta-Cholestanoate, Sodium Symport, encoded by SLC10A1. PMID 19498215.
- 5beta-cholestane-3alpha,7alpha,26-triol [cytosol] + ATP [cytosol] + H2O [cytosol] → ADP [cytosol] + H+ [cytosol] + Pi [cytosol] + 5beta-cholestane-3alpha,7alpha,26-triol [extracellular]. Transport of 5Beta-Cholestane-3Alpha, 7Alpha, 26-Triol, Active Transport, encoded by ABCB11 or ABCC3 or ABCC11. PMID 19498215. Closed in the default model.
- 5beta-cholestane-3alpha,7alpha,26-triol [cytosol] + Na+ [cytosol] → Na+ [extracellular] + 5beta-cholestane-3alpha,7alpha,26-triol [extracellular]. Transport of 5Beta-Cholestane-3Alpha, 7Alpha, 26-Triol, Sodium Symport, encoded by SLC10A1. PMID 19498215. Closed in the default model.
- ATP [cytosol] + H2O [cytosol] + 7-Ketolithocholate [cytosol] → ADP [cytosol] + H+ [cytosol] + Pi [cytosol] + 7-Ketolithocholate [extracellular]. Transport of 7-Ketolithocholate, Active Transport, encoded by ABCB11 or ABCC3 or ABCC11. PMID 19498215. Closed in the default model.
- Na+ [cytosol] + 7-Ketolithocholate [cytosol] ⇌ Na+ [extracellular] + 7-Ketolithocholate [extracellular]. Transport of 7-Ketolithocholate, Sodium Symport, encoded by SLC10A1. PMID 19498215.
- H+ [extracellular] + Glycylleucine [extracellular] → H+ [cytosol] + Glycylleucine [cytosol]. Transport of Glycylleucine by the Apical Pept1 Amino Acid Transporters, encoded by SLC15A1. PMID 7858848, 14965252, 14977407, 10330047. Closed in the default model.
- H2O + Glycylleucine → glycine + leucine in the cytosol. Hydrolysis of Glycylleucine, encoded by DPEP1 or CNDP2. PMID 4074331, 964683. Closed in the default model.
- H+ [extracellular] + phenylpyruvate [extracellular] ⇌ H+ [cytosol] + phenylpyruvate [cytosol]. Transport of Phenylpyruvate via Proton Symport, encoded by SLC16A7 or SLC16A3 or SLC16A1. PMID 4418160.
- H+ [mitochondria] + phenylpyruvate [mitochondria] ⇌ H+ [cytosol] + phenylpyruvate [cytosol]. Transport of Phenylpyruvate via Proton Symport, Mitochondrial, encoded by MPC1 and MPC2. PMID 22883228, 25748677.
- vanillylmandelate [cytosol] → vanillylmandelate [extracellular]. Transport 3-Methoxy-4-Hydroxymandelate, Extracellular, no gene assigned. PMID 15317907.
- glyoxalate [cytosol] → glyoxalate [extracellular]. Transport of Glyoxylate, Extracellular, no gene assigned. PMID 17055076, 23966945.
- 2-methylbutyrylglycine [mitochondria] → 2-methylbutyrylglycine [cytosol]. 2-Methylbutyrylglycine Transport, Mitochondrial, no gene assigned. Closed in the default model.
- 3-methylcrotonoylglycine [mitochondria] → 3-methylcrotonoylglycine [cytosol]. 3-Methyl-Crotonyl-Glycine Transport, Mitochondrial, no gene assigned. Closed in the default model.
- isovalerylglycine [mitochondria] → isovalerylglycine [cytosol]. Isovalerylglycine Transport, Mitochondrial, no gene assigned.
- N-Acetyl-Tyrosine [mitochondria] → N-Acetyl-Tyrosine [cytosol]. Transport of N-Acetyl-Tyrosine into Cytosol, no gene assigned. PMID 7705801, 2507878, 11005799. Closed in the default model.
- N-Acetyl-Tyrosine [cytosol] → N-Acetyl-Tyrosine [extracellular]. Secretion of N-Acetyl-Tyrosine, no gene assigned. PMID 7705801, 2507878, 11005799. Closed in the default model.
- Succinylacetone [cytosol] → Succinylacetone [extracellular]. Transport of Succinylacetone, no gene assigned.
- N-Acetylvanilalanine [mitochondria] → N-Acetylvanilalanine [cytosol]. Transport of Acetyl-Vanilalanine, no gene assigned. Closed in the default model.
- N-Acetylvanilalanine [cytosol] → N-Acetylvanilalanine [extracellular]. Secretion of Acetyl-Vanilalanine, no gene assigned. Closed in the default model.
- Vanil-Lactate [cytosol] → Vanil-Lactate [extracellular]. Secretion of Vanil-Lactate, no gene assigned. Closed in the default model.
- 2-Hydroxy-3-Methyl-Valerate [cytosol] → 2-Hydroxy-3-Methyl-Valerate [extracellular]. Transport of 2-Hydroxy-3-Methyl-Valerate, no gene assigned. Closed in the default model.
- 2-Hydroxy-Isovalerate [cytosol] ⇌ 2-Hydroxy-Isovalerate [extracellular]. Transport of 2-Hydroxy-Isovalerate, no gene assigned.
- 2-Methyl-3-Hydroxy-Butyrate [mitochondria] → 2-Methyl-3-Hydroxy-Butyrate [cytosol]. Transport of 2-Methyl-3-Hydroxy-Butyrate, Mitochondrial, no gene assigned. Closed in the default model.
- 2-Methyl-3-Hydroxy-Butyrate [cytosol] → 2-Methyl-3-Hydroxy-Butyrate [extracellular]. Transport of 2-Methyl-3-Hydroxy-Butyrate, Extracellular, no gene assigned. Closed in the default model.
- 2-Methyl-3-Oxo-Valerate [mitochondria] → 2-Methyl-3-Oxo-Valerate [cytosol]. Transport of 2-Methyl-3-Oxo-Valerate, Mitochondrial, no gene assigned.
- 2-Methyl-3-Hydroxy-Valerate [cytosol] → 2-Methyl-3-Hydroxy-Valerate [extracellular]. Transport of 2-Methyl-3-Hydroxy-Valerate, no gene assigned.
- 3-Hydroxy-3-Methyl-Glutarate [cytosol] → 3-Hydroxy-3-Methyl-Glutarate [extracellular]. Transport of 3-Hydroxy-3-Methyl-Glutarate, no gene assigned.
- 3-Methyl-Glutaconate [mitochondria] → 3-Methyl-Glutaconate [cytosol]. Transport of 3-Methyl-Glutaconate, Mitochondrial, no gene assigned. Closed in the default model.
- 3-Methyl-Glutaconate [cytosol] → 3-Methyl-Glutaconate [extracellular]. Transport of 3-Methyl-Glutaconate, Extracellular, no gene assigned. Closed in the default model.
- 3-Methyl-Glutarate [cytosol] → 3-Methyl-Glutarate [extracellular]. Transport of 3-Methyl-Glutarate, no gene assigned. Closed in the default model.
- Propionyl-Glycine [mitochondria] → Propionyl-Glycine [cytosol]. Transport of Propionyl-Glycine, Mitochondrial, no gene assigned. Closed in the default model.
- Propionyl-Glycine [cytosol] → Propionyl-Glycine [extracellular]. Transport of Propionyl-Glycine, Extracellular, no gene assigned. Closed in the default model.
- Mevalonate-Lactone [cytosol] → Mevalonate-Lactone [extracellular]. Transport of Mevalonate-Lactone, no gene assigned. PMID 11522061. Closed in the default model.
- Tiglyl Glycine [mitochondria] → Tiglyl Glycine [cytosol]. Transport of Tiglylglycine, Mitochondrial, no gene assigned. Closed in the default model.
- Tiglyl Glycine [cytosol] → Tiglyl Glycine [extracellular]. Transport of Tiglylglycine, Extracellular, no gene assigned. Closed in the default model.
- 3-Hydroxy-Glutarate [mitochondria] → 3-Hydroxy-Glutarate [cytosol]. Transport of 3-Hydroxy-Glutarate, Mitochondrial, no gene assigned. PMID 16573641, 18348873, 16111821.
- 3-Hydroxy-Glutarate [cytosol] → 3-Hydroxy-Glutarate [extracellular]. Transport of 3-Hydroxy-Glutarate, Extracellular, no gene assigned. PMID 16573641, 18348873, 16111821. Closed in the default model.
- Glutaconate [mitochondria] → Glutaconate [cytosol]. Transport of Glutaconate, Mitochondrial, no gene assigned. PMID 15922108. Closed in the default model.
- Glutaconate [cytosol] → Glutaconate [extracellular]. Transport of Glutaconate, Extracellular, no gene assigned. PMID 15922108. Closed in the default model.
- 3-Hydroxyisovaleric Acid [mitochondria] → 3-Hydroxyisovaleric Acid [cytosol]. Transport of 3-Hydroxy-Isovalerate, Mitochondrial, no gene assigned. PMID 4684367, 7116632. Closed in the default model.
- 3-Hydroxyisovaleric Acid [cytosol] → 3-Hydroxyisovaleric Acid [extracellular]. Transport of 3-Hydroxy-Isovalerate, Extracellular, no gene assigned. PMID 4684367, 7116632. Closed in the default model.
- 3-Hydroxy-Adipate [peroxisome] → 3-Hydroxy-Adipate [cytosol]. Transport of 3-Hydroxy-Adipate, Peroxisomal, no gene assigned. PMID 2739576.
- 3-Hydroxy-Adipate [cytosol] → 3-Hydroxy-Adipate [extracellular]. Transport of 3-Hydroxy-Adipate, Extracellular, no gene assigned. PMID 2739576.
- 3-Hydroxy-Sebacic Acid [peroxisome] → 3-Hydroxy-Sebacic Acid [cytosol]. Transportof 3-Hydroxy-Sebacic Acid, Peroxisomal, no gene assigned. PMID 8295400, 14708889, 1444166.
- 3-Hydroxy-Sebacic Acid [cytosol] → 3-Hydroxy-Sebacic Acid [extracellular]. Transport of 3-Hydroxy-Sebacic Acid, Extracellular (EC 2.3.1.1), no gene assigned. PMID 8295400, 14708889, 1444166.
- 3-Hydoxy-Suberic Acid [peroxisome] → 3-Hydoxy-Suberic Acid [cytosol]. Transport of 3-Hydoxy-Suberic Acid, Peroxisomal, no gene assigned. PMID 2001377.
- 3-Hydoxy-Suberic Acid [cytosol] → 3-Hydoxy-Suberic Acid [extracellular]. Transport of 3-Hydoxy-Suberic Acid, Extracellular, no gene assigned. PMID 2001377.
- 5-Hydroxyhexanoic Acid [cytosol] → 5-Hydroxyhexanoic Acid [extracellular]. Transport of 5-Hydroxy-Hexanoate, Extracellular (EC 2.6.1.2), no gene assigned. PMID 8371066. Closed in the default model.
- 7-Hydroxy-Octanoate [cytosol] → 7-Hydroxy-Octanoate [extracellular]. Transport of 7-Hydroxy-Octanoate, Extracellular, no gene assigned. PMID 8799296, 2094705. Closed in the default model.
- Ethylmalonic Acid [cytosol] → Ethylmalonic Acid [extracellular]. Transport of Ethylmalonic Acid, no gene assigned. PMID 500826, 8283379, 22133302, 8725270. Closed in the default model.
- Hexanoyl-Glycine [cytosol] → Hexanoyl-Glycine [extracellular]. Transport of Hexanoyl-Glycine, no gene assigned. PMID 500826, 8283379, 22133302, 8725270. Closed in the default model.
- Methyl-Succinate [cytosol] → Methyl-Succinate [extracellular]. Transport of Methyl-Succinate, no gene assigned. PMID 8799296, 2094705. Closed in the default model.
- Suberyl-Glycine [cytosol] → Suberyl-Glycine [extracellular]. Transport of Suberyl-Glycine, no gene assigned. PMID 2775902, 947635. Closed in the default model.
- 4-Hydroxy-Butyrate [mitochondria] → 4-Hydroxy-Butyrate [cytosol]. Transport of 4-Hydroxy-Butyrate, Mitochondrial, no gene assigned. PMID 9553943, 3126356.
- 4-Hydroxy-Butyrate [cytosol] → 4-Hydroxy-Butyrate [extracellular]. Transport of 4-Hydroxy-Butyrate, Extracellular, no gene assigned. PMID 9553943, 3126356.
- 1-alkyl-2-lysoglycerol-3-phosphocholine [cytosol] + ATP [cytosol] + H2O [cytosol] → 1-alkyl-2-lysoglycerol-3-phosphocholine [extracellular] + ADP [cytosol] + H+ [cytosol] + Pi [cytosol]. 1-Alkyl 2-Acylglycerol 3-Phosphocholine Transport (EC 3.6.3.44, 3.6.3.1), encoded by ABCB4 or ATP8B1 or ATP8B2 or ABCA1 or ATP10A. PMID 9070263, 11355874, 25947375. Closed in the default model.
- 2-acetyl-1-alkyl-sn-glycero-3-phosphocholine [cytosol] + ATP [cytosol] + H2O [cytosol] → 2-acetyl-1-alkyl-sn-glycero-3-phosphocholine [extracellular] + ADP [cytosol] + H+ [cytosol] + Pi [cytosol]. Transport of 1-Alkyl 2-Acteylglycerol 3-Phosphocholine (EC 3.6.3.44, 3.6.3.1), encoded by ABCB4 or ATP8B1 or ATP8B2 or ABCA1 or ATP10A. PMID 9070263, 11355874, 25947375. Closed in the default model.
- SM pool [cytosol] → SM pool [extracellular]. Transport of Sphingomyeline, no gene assigned. Closed in the default model.
- ATP [cytosol] + digalactosylceramidesulfate [cytosol] + H2O [cytosol] → ADP [cytosol] + digalactosylceramidesulfate [extracellular] + H+ [cytosol] + Pi [cytosol]. Extracellular Transport of Digalactosylceramidesulfate, Active Transport (EC 3.6.3.44), encoded by ABCB1 or ABCC1.
- ATP [cytosol] + H2O [cytosol] + SM pool [cytosol] → ADP [cytosol] + H+ [cytosol] + Pi [cytosol] + SM pool [extracellular]. Extracellular Transport of Sphingomyeline, Active Transport (EC 3.6.3.44), encoded by ABCB1 or ABCC1.
- 2-Hydroxy-Glutarate [cytosol] → 2-Hydroxy-Glutarate [extracellular]. Transport of 2-Hydroxy-Glutarate, Extracellular, no gene assigned. PMID 16573641. Closed in the default model.
- Glutarate [cytosol] → Glutarate [extracellular]. Transport of Glutarate, Extracellular, no gene assigned. Closed in the default model.
- 7Z,10Z-Hexadecadienoic Acid [mitochondria] + H+ [inner mitochondria] → H+ [mitochondria] + 7Z,10Z-Hexadecadienoic Acid [cytosol]. Transport of 7Z, 10Z-Hexadecadienoic Acid into Cytosol, encoded by UCP1. PMID 20388489, 18628202, 11446442, 10428973.
- ATP [cytosol] + H2O [cytosol] + 7Z,10Z-Hexadecadienoic Acid [cytosol] → ADP [cytosol] + H+ [cytosol] + Pi [cytosol] + 7Z,10Z-Hexadecadienoic Acid [extracellular]. Transport of 7Z, 10Z-Hexadecadienoic Acid into Extracellular Space, no gene assigned. PMID 24653705, 9831619, 5555776, 23104810.
- (Z,Z,Z)-7,10,13-Hexadecatrienoic Acid [mitochondria] + H+ [inner mitochondria] → H+ [mitochondria] + (Z,Z,Z)-7,10,13-Hexadecatrienoic Acid [cytosol]. Transport of 7, 10, 13-Hexadecatrienoic Acid into Cytosol, encoded by UCP1. PMID 20388489, 18628202, 11446442, 10428973.
- ATP [cytosol] + H2O [cytosol] + (Z,Z,Z)-7,10,13-Hexadecatrienoic Acid [cytosol] → ADP [cytosol] + H+ [cytosol] + Pi [cytosol] + (Z,Z,Z)-7,10,13-Hexadecatrienoic Acid [extracellular]. Transport of 7, 10, 13-Hexadecatrienoic Acid into Extracellular Space, no gene assigned. PMID 24653705, 9831619, 5555776, 23104810.
- Trans-Delta-2-Heptadecanoic Acid [mitochondria] + H+ [inner mitochondria] → H+ [mitochondria] + Trans-Delta-2-Heptadecanoic Acid [cytosol]. Transport of Trans-Delta-2-Heptadecanoic Acid, Mitochondrial, encoded by UCP1. PMID 20388489, 18628202, 11446442, 10428973.
- ATP [cytosol] + H2O [cytosol] + Trans-Delta-2-Heptadecanoic Acid [cytosol] → ADP [cytosol] + H+ [cytosol] + Pi [cytosol] + Trans-Delta-2-Heptadecanoic Acid [extracellular]. Transport of Trans-Delta-2-Heptadecanoic Acid, Extracellular, no gene assigned. PMID 24653705, 9831619, 5555776, 23104810.
- ATP [cytosol] + H2O [cytosol] + Trans,Cis,Cis-2,11,14-Eicosatrienoic Acid [cytosol] → ADP [cytosol] + H+ [cytosol] + Pi [cytosol] + Trans,Cis,Cis-2,11,14-Eicosatrienoic Acid [extracellular]. Transport of Trans, Cis, Cis-2, 11, 14-Eicosatrienoic Acid, no gene assigned. Closed in the default model.
- 5,8,11,14,17-Eicosapentenoic Acid [mitochondria] + H+ [inner mitochondria] → H+ [mitochondria] + 5,8,11,14,17-Eicosapentenoic Acid [cytosol]. Transport of 5, 8, 11, 14, 17-Eicosapentenoic Acid, Mitochondrial, encoded by UCP1. PMID 20388489, 18628202, 11446442, 10428973.
- ATP [cytosol] + H2O [cytosol] + 5,8,11,14,17-Eicosapentenoic Acid [cytosol] → ADP [cytosol] + H+ [cytosol] + Pi [cytosol] + 5,8,11,14,17-Eicosapentenoic Acid [extracellular]. Transport of 5, 8, 11, 14, 17-Eicosapentenoic Acid, Extracellular Space, no gene assigned. PMID 24653705, 9831619, 5555776, 23104810.
- 4-androstene-3,17-dione [cytosol] + ATP [cytosol] + H2O [cytosol] → ADP [cytosol] + H+ [cytosol] + Pi [cytosol] + 4-androstene-3,17-dione [extracellular]. Transport of Androst-4-Ene-3, 17-Dione, Extracellular, encoded by ABCB1. PMID 15290871.
- 5alpha-androstane-3alpha,17beta-diol [cytosol] + ATP [cytosol] + H2O [cytosol] → ADP [cytosol] + H+ [cytosol] + Pi [cytosol] + 5alpha-androstane-3alpha,17beta-diol [extracellular]. Transport of 5Alpha-Androstane-3Alpha, 17Beta-Diol, Extracellular, encoded by ABCB1. PMID 15290871.
- 2-hydroxyestradiol-17beta [cytosol] + ATP [cytosol] + H2O [cytosol] → ADP [cytosol] + H+ [cytosol] + Pi [cytosol] + 2-hydroxyestradiol-17beta [extracellular]. Transport of 2-Hydroxyestradiol-17Beta, Extracellular, encoded by ABCB1. PMID 15290871.
- 2-methoxyestrone [cytosol] + ATP [cytosol] + H2O [cytosol] → ADP [cytosol] + H+ [cytosol] + Pi [cytosol] + 2-methoxyestrone [extracellular]. Transport of 2-Methoxyestrone, Extracellular, encoded by ABCB1. PMID 15290871.
- 2-methoxyestradiol-17beta [cytosol] + ATP [cytosol] + H2O [cytosol] → ADP [cytosol] + H+ [cytosol] + Pi [cytosol] + 2-methoxyestradiol-17beta [extracellular]. Transport of 2-Methoxyestradiol-17Beta, Extracellular, encoded by ABCB1. PMID 15290871.
- 21-hydroxyallopregnanolone [cytosol] + ATP [cytosol] + H2O [cytosol] → ADP [cytosol] + H+ [cytosol] + Pi [cytosol] + 21-hydroxyallopregnanolone [extracellular]. Transport of 21-Hydroxyallopregnanolone, Extracellular, encoded by ABCB1. PMID 15290871.
- 11-deoxycortisol [cytosol] + ATP [cytosol] + H2O [cytosol] → ADP [cytosol] + H+ [cytosol] + Pi [cytosol] + 11-deoxycortisol [extracellular]. Transport of 11-Deoxycortisol, Extracellular, encoded by ABCB1. PMID 15290871.
- 11-deoxycorticosterone [cytosol] + ATP [cytosol] + H2O [cytosol] → ADP [cytosol] + H+ [cytosol] + Pi [cytosol] + 11-deoxycorticosterone [extracellular]. Transport of 11-Deoxycorticosterone, Extracellular, encoded by ABCB1. PMID 15290871.
- ATP [cytosol] + H2O [cytosol] + pregnenolone [cytosol] → ADP [cytosol] + H+ [cytosol] + Pi [cytosol] + pregnenolone [extracellular]. Transport of Pregnenolone, Extracellular, encoded by ABCB1. PMID 15290871.
- allopregnanolone [cytosol] + ATP [cytosol] + H2O [cytosol] → ADP [cytosol] + H+ [cytosol] + Pi [cytosol] + allopregnanolone [extracellular]. Transport of Allopregnanolone, Extracellular, encoded by ABCB1. PMID 15290871.
- 17alpha-hydroxyprogesterone [cytosol] + ATP [cytosol] + H2O [cytosol] → ADP [cytosol] + H+ [cytosol] + Pi [cytosol] + 17alpha-hydroxyprogesterone [extracellular]. Transport of 17Alpha-Hydroxyprogesterone, Extracellular, encoded by ABCB1. PMID 15290871.
- 17alpha-hydroxypregnenolone [cytosol] + ATP [cytosol] + H2O [cytosol] → ADP [cytosol] + H+ [cytosol] + Pi [cytosol] + 17alpha-hydroxypregnenolone [extracellular]. Transport of 17Alpha-Hydroxypregnenolone, Extracellular, encoded by ABCB1. PMID 15290871.
- 5alpha-pregnane-3,20-dione [cytosol] + ATP [cytosol] + H2O [cytosol] → ADP [cytosol] + H+ [cytosol] + Pi [cytosol] + 5alpha-pregnane-3,20-dione [extracellular]. Transport of 5Alpha-Pregnane-3, 20-Dione, Extracellular, encoded by ABCB1. PMID 15290871.
- ATP [cytosol] + H2O [cytosol] + pregnenolone sulfate [cytosol] → ADP [cytosol] + H+ [cytosol] + Pi [cytosol] + pregnenolone sulfate [extracellular]. Transport of Pregnenolone Sulfate, Extracellular, encoded by ABCB1. PMID 15290871.
- 17alpha-hydroxypregnenolone sulfate [cytosol] + ATP [cytosol] + H2O [cytosol] → ADP [cytosol] + H+ [cytosol] + Pi [cytosol] + 17alpha-hydroxypregnenolone sulfate [extracellular]. Transport of 17Alpha-Hydroxypregnenolone Sulfate, Extracellular, encoded by ABCB1. PMID 15290871.
- 4-hydroxy-2-nonenal [cytosol] + ATP [cytosol] + H2O [cytosol] → ADP [cytosol] + H+ [cytosol] + Pi [cytosol] + 4-hydroxy-2-nonenal [extracellular]. Transport (ATP-Dependent) into Extracellular Space (EC 3.6.3.44), encoded by ABCC1. PMID 17121932.
- D-glucarate [extracellular] → D-glucarate [cytosol]. Transport by Glut-5 Transporter into Extracellular Space, encoded by SLC2A5. PMID 23084044. Closed in the default model.
- 2-hydroxyphenylacetate [cytosol] + H+ [cytosol] ⇌ H+ [extracellular] + 2-hydroxyphenylacetate [extracellular]. 2-Hydroxyphenylacetate Proton Symport, Cytosol (EC 3.6.3.44), encoded by SLC16A1. PMID 15686408.
- N8-acetylspermidine [cytosol] ⇌ N8-acetylspermidine [extracellular]. N (8)-Acetylspermidinium Transport, Cytosol, encoded by SLC22A1. PMID 23851697.
- N-methylsalsolinol [cytosol] → N-methylsalsolinol [extracellular]. Facilitated Diffusion Through Uniport Oct2 into Extracellular Space, encoded by SLC22A2. PMID 17460754. Closed in the default model.
- salsolinol [cytosol] ⇌ salsolinol [extracellular]. Facilitated Diffusion Through Uniport Oct2 into Extracellular Space (EC 3.6.3.44), encoded by SLC22A2. PMID 17460754.
- H+ [extracellular] + 2-oxobutyrate [extracellular] ⇌ 2-oxobutyrate [cytosol] + H+ [cytosol]. Transport by Monocarboxylate Transporter-2 into Extracellular Space, encoded by SLC16A7. PMID 9786900, 17502341.
- 2-oxobutyrate [cytosol] + H+ [cytosol] → 2-oxobutyrate [mitochondria] + H+ [mitochondria]. MAR05348, encoded by SLC16A8 or SLC16A6 or SLC16A7 or SLC16A3 or SLC16A1 or SLC16A4 or SLC16A5. PMID 12107270, 12739169, 12829793, 17245649, 18375207, 8476015, 8557697, 9786900. Closed in the default model.
- 2-oxobutyrate [mitochondria] + H+ [inner mitochondria] → 2-oxobutyrate [cytosol] + H+ [mitochondria]. MAR05349, encoded by SLC16A8 or SLC16A6 or SLC16A7 or SLC16A3 or SLC16A1 or SLC16A4 or SLC16A5. PMID 17603022, 6240978, 7876265. Closed in the default model.
- ATP [cytosol] + H2O [cytosol] + protoporphyrin [cytosol] → ADP [cytosol] + H+ [cytosol] + Pi [cytosol] + protoporphyrin [extracellular]. Transport by ABCg2 into Extracellular Space (EC 3.6.3.44), encoded by ABCG2. PMID 20705604.
- H+ [cytosol] + tyramine [cytosol] → H+ [extracellular] + tyramine [extracellular]. Tyraminium Proton Symport, Cytosol (EC 3.6.3.44), encoded by SLC29A4. PMID 16099839. Closed in the default model.
- tyramine [cytosol] ⇌ tyramine [extracellular]. Tyraminium Transport, Cytosol (EC 3.6.3.44), encoded by SLC22A2 or SLC22A3 or SLC22A1. PMID 16722235.
- H+ [cytosol] + tryptamine [cytosol] → H+ [extracellular] + tryptamine [extracellular]. Tryptaminium Transport, Cytosol, encoded by SLC29A4. PMID 16099839, 22396231. Closed in the default model.
- H+ [cytosol] + N-methylsalsolinol [cytosol] → H+ [extracellular] + N-methylsalsolinol [extracellular]. Transport by Pmat Transporter into Extracellular Space (EC 3.6.3.44), encoded by SLC29A4. PMID 26376205. Closed in the default model.
- Na+ [extracellular] + selenomethionine [extracellular] → Na+ [cytosol] + selenomethionine [cytosol]. Transport in via Sodium Symport into Extracellular Space, encoded by (CLTRN and SLC6A19) or (ACE2 and SLC6A19) or SLC38A1 or SLC38A2 or SLC22A5 or SLC6A14. PMID 2723818. Closed in the default model.